Purine metabolism in Latilactobacillus curvatus
Subsystem of Latilactobacillus_curvatus_ELA204100__testmultiplegenomes.RAST.fbamodel (TheMEMOLab/SalmonMicrobialGenomeAtlas_SMGA), a genome-scale metabolic model of Latilactobacillus curvatus. It holds 51 reactions and 47 genes.
The model file names no subsystems; reactions are grouped by the subsystem or pathway that their identifiers have in BiGG, VMH, KEGG or MetaCyc, so a group may be only a fragment of its pathway.

1. ATP:AMP phosphotransferase, EC 2.7.4.3
   ATP + AMP + H+ <=> 2 ADP  (cytosol_0)
   Genes: Latilactobacillus_curvatus_ELA204100__testmultiplegenomes.RAST.CDS.1720

2. XTP pyrophosphohydrolase, EC 3.6.1.-, 3.6.1.19, 3.6.1.66
   H2O + XTP => PPi + 2 H+ + XMP  (cytosol_0)
   Genes: Latilactobacillus_curvatus_ELA204100__testmultiplegenomes.RAST.CDS.1127

3. Xanthosine-5'-phosphate:L-glutamine amido-ligase (AMP-forming), EC 6.3.5.2
   H2O + ATP + L-Glutamine + XMP => PPi + AMP + L-Glutamate + 3 H+ + GMP  (cytosol_0)
   Genes: Latilactobacillus_curvatus_ELA204100__testmultiplegenomes.RAST.CDS.1397 or Latilactobacillus_curvatus_ELA204100__testmultiplegenomes.RAST.CDS.1397

4. inosine 5 phosphate NADP plus oxidoreductase aminating, EC 1.6.6.8, 1.7.1.7
   NADPH + 2 H+ + GMP => NADP + NH3 + IMP  (cytosol_0)
   Genes: Latilactobacillus_curvatus_ELA204100__testmultiplegenomes.RAST.CDS.1055

5. IMP:L-aspartate ligase (GDP-forming), EC 6.3.4.4
   GTP + L-Aspartate + IMP => Phosphate + GDP + 2 H+ + Adenylosuccinate  (cytosol_0)
   Genes: Latilactobacillus_curvatus_ELA204100__testmultiplegenomes.RAST.CDS.1547

6. N6 1 2 dicarboxyethylAMP AMP lyase fumarate forming, EC 4.3.2.2
   Adenylosuccinate <=> AMP + Fumarate  (cytosol_0)
   Genes: (Latilactobacillus_curvatus_ELA204100__testmultiplegenomes.RAST.CDS.922 or Latilactobacillus_curvatus_ELA204100__testmultiplegenomes.RAST.CDS.41) or (Latilactobacillus_curvatus_ELA204100__testmultiplegenomes.RAST.CDS.922 or Latilactobacillus_curvatus_ELA204100__testmultiplegenomes.RAST.CDS.41)

7. 1 5 Phosphoribosyl 5 amino 4 N succinocarboxamide imidazole AMP lyase, EC 4.3.2.2
   SAICAR <=> H+ + Fumarate + AICAR  (cytosol_0)
   Genes: Latilactobacillus_curvatus_ELA204100__testmultiplegenomes.RAST.CDS.922 or Latilactobacillus_curvatus_ELA204100__testmultiplegenomes.RAST.CDS.41

8. 1 5 Phosphoribosyl 5 amino 4 imidazolecarboxamide pyrophosphate phosphoribosyltransferase, EC 2.4.2.7
   PPi + H+ + AICAR <=> PRPP + 5-Amino-4-imidazolecarboxyamide  (cytosol_0)
   Genes: Latilactobacillus_curvatus_ELA204100__testmultiplegenomes.RAST.CDS.322

9. IMP diphosphate phospho D ribosyltransferase, EC 2.4.2.8
   PRPP + HYXN => PPi + H+ + IMP  (cytosol_0)
   Genes: Latilactobacillus_curvatus_ELA204100__testmultiplegenomes.RAST.CDS.1949

10. IMP 1,2-hydrolase (decyclizing), EC 2.1.2.3, 3.5.4.10
   H2O + IMP <=> FAICAR  (cytosol_0)
   Genes: Latilactobacillus_curvatus_ELA204100__testmultiplegenomes.RAST.CDS.914

11. 10 Formyltetrahydrofolate 5 phosphoribosyl 5 amino 4 imidazolecarboxamide formyltransferase, EC 2.1.2.3
   10-Formyltetrahydrofolate + AICAR <=> Tetrahydrofolate + FAICAR  (cytosol_0)
   Genes: Latilactobacillus_curvatus_ELA204100__testmultiplegenomes.RAST.CDS.914

12. 10 Formyltetrahydrofolate 5 phosphoribosylglycinamide formyltransferase, EC 2.1.2.2
   10-Formyltetrahydrofolate + GAR <=> H+ + Tetrahydrofolate + N-Formyl-GAR  (cytosol_0)
   Genes: Latilactobacillus_curvatus_ELA204100__testmultiplegenomes.RAST.CDS.915

13. 5 Phosphoribosylformylglycinamide L glutamine amido ligase ADP forming, EC 6.3.5.3
   H2O + ATP + L-Glutamine + N-Formyl-GAR => ADP + Phosphate + L-Glutamate + H+ + 5'-Phosphoribosylformylglycinamidine  (cytosol_0)
   Genes: Latilactobacillus_curvatus_ELA204100__testmultiplegenomes.RAST.CDS.919 and Latilactobacillus_curvatus_ELA204100__testmultiplegenomes.RAST.CDS.920 and Latilactobacillus_curvatus_ELA204100__testmultiplegenomes.RAST.CDS.918

14. 2 Formamido N1 5 phosphoribosylacetamidine cyclo ligase ADP forming, EC 6.3.3.1
   ATP + 5'-Phosphoribosylformylglycinamidine => ADP + Phosphate + H+ + AIR  (cytosol_0)
   Genes: Latilactobacillus_curvatus_ELA204100__testmultiplegenomes.RAST.CDS.916

15. 5 amino 1 5 phospho D ribosylimidazole carbon dioxide ligase ADP forming, EC 6.3.4.18
   ATP + H2CO3 + AIR => ADP + Phosphate + H+ + 5-phosphoribosyl-5-carboxyaminoimidazole  (cytosol_0)
   Genes: Latilactobacillus_curvatus_ELA204100__testmultiplegenomes.RAST.CDS.923 or Latilactobacillus_curvatus_ELA204100__testmultiplegenomes.RAST.CDS.40

16. 5-carboxyamino-1-(5-phospho-D-ribosyl)imidazole carboxymutase, EC 5.4.99.18
   5-phosphoribosyl-5-carboxyaminoimidazole <=> 5'-Phosphoribosyl-4-carboxy-5-aminoimidazole  (cytosol_0)
   Genes: Latilactobacillus_curvatus_ELA204100__testmultiplegenomes.RAST.CDS.924

17. 1 5 Phosphoribosyl 5 amino 4 carboxyimidazole L aspartate ligase ADP forming, EC 6.3.2.6
   ATP + L-Aspartate + 5'-Phosphoribosyl-4-carboxy-5-aminoimidazole => ADP + Phosphate + H+ + SAICAR  (cytosol_0)
   Genes: Latilactobacillus_curvatus_ELA204100__testmultiplegenomes.RAST.CDS.921

18. IMP:NAD+ oxidoreductase, EC 1.1.1.205
   H2O + NAD + IMP <=> NADH + H+ + XMP  (cytosol_0)
   Genes: Latilactobacillus_curvatus_ELA204100__testmultiplegenomes.RAST.CDS.1224 or Latilactobacillus_curvatus_ELA204100__testmultiplegenomes.RAST.CDS.1125

19. AMP diphosphate phospho D ribosyltransferase, EC 2.4.2.7, 2.4.2.8
   PRPP + Adenine => PPi + AMP + H+  (cytosol_0)
   Genes: Latilactobacillus_curvatus_ELA204100__testmultiplegenomes.RAST.CDS.322

20. 5 phosphoribosylamine diphosphate phospho alpha D ribosyltransferase glutamate amidating, EC 2.4.2.14
   H2O + L-Glutamine + PRPP => PPi + L-Glutamate + H+ + 5-Phosphoribosylamine  (cytosol_0)
   Genes: Latilactobacillus_curvatus_ELA204100__testmultiplegenomes.RAST.CDS.917

21. 5-Phospho-D-ribosylamine:glycine ligase (ADP-forming), EC 6.3.4.13
   ATP + Glycine + 5-Phosphoribosylamine => ADP + Phosphate + H+ + GAR  (cytosol_0)
   Genes: Latilactobacillus_curvatus_ELA204100__testmultiplegenomes.RAST.CDS.913

22. GMP diphosphate 5 phospho alpha D ribosyltransferase, EC 2.4.2.22, 2.4.2.7, 2.4.2.8
   PRPP + Guanine => PPi + H+ + GMP  (cytosol_0)
   Genes: Latilactobacillus_curvatus_ELA204100__testmultiplegenomes.RAST.CDS.1949

23. ATP GMP phosphotransferase, EC 2.7.4.8
   ATP + H+ + GMP <=> ADP + GDP  (cytosol_0)
   Genes: Latilactobacillus_curvatus_ELA204100__testmultiplegenomes.RAST.CDS.1449 or Latilactobacillus_curvatus_ELA204100__testmultiplegenomes.RAST.CDS.894

24. XMP:pyrophosphate phosphoribosyltransferase, EC 2.4.2.22, 2.4.2.8
   PRPP + XAN => PPi + H+ + XMP  (cytosol_0)
   Genes: Latilactobacillus_curvatus_ELA204100__testmultiplegenomes.RAST.CDS.39

25. guanosine 3 5 bisdiphosphate 3 diphosphohydrolase, EC 3.1.7.2
   H2O + Guanosine 3',5'-bis(diphosphate) => PPi + GDP  (cytosol_0)
   Genes: Latilactobacillus_curvatus_ELA204100__testmultiplegenomes.RAST.CDS.839

26. Inosine 5'-triphosphate pyrophosphohydrolase, EC 3.6.1.-, 3.6.1.19, 3.6.1.8
   H2O + ITP => PPi + 2 H+ + IMP  (cytosol_0)
   Genes: Latilactobacillus_curvatus_ELA204100__testmultiplegenomes.RAST.CDS.1127

27. 2 Deoxyguanosine 5 triphosphate oxydized thioredoxin 2 oxidoreductase, EC 1.17.4.2
   GTP + trdrd => H2O + dGTP + trdox  (cytosol_0)
   Genes: Latilactobacillus_curvatus_ELA204100__testmultiplegenomes.RAST.CDS.135

28. dGTP pyruvate 2 O phosphotransferase, EC 2.7.1.40
   Pyruvate + dGTP <=> Phosphoenolpyruvate + H+ + dGDP  (cytosol_0)
   Genes: Latilactobacillus_curvatus_ELA204100__testmultiplegenomes.RAST.CDS.698

29. dATP pyruvate 2 O phosphotransferase, EC 2.7.1.40
   Pyruvate + dATP <=> Phosphoenolpyruvate + H+ + dADP  (cytosol_0)
   Genes: Latilactobacillus_curvatus_ELA204100__testmultiplegenomes.RAST.CDS.698

30. ATP dAMP phosphotransferase, EC 2.7.4.11, 2.7.4.3
   ATP + H+ + dAMP <=> ADP + dADP  (cytosol_0)
   Genes: Latilactobacillus_curvatus_ELA204100__testmultiplegenomes.RAST.CDS.1720

31. ATP:(d)GMP phosphotransferase, EC 2.7.4.12, 2.7.4.8
   ATP + H+ + dGMP <=> ADP + dGDP  (cytosol_0)
   Genes: Latilactobacillus_curvatus_ELA204100__testmultiplegenomes.RAST.CDS.1449 or Latilactobacillus_curvatus_ELA204100__testmultiplegenomes.RAST.CDS.894

32. rxn04457
   5-Hydroxy-2-oxo-4-ureido-2,5-dihydro-1H-imidazole-5-carboxylate => CO2 + (R)-Allantoin  (cytosol_0)
   Genes: unknown gene

33. Adenosine ribohydrolase, EC 3.2.2.1, 3.2.2.7, 3.2.2.8
   H2O + Adenosine <=> D-Ribose + Adenine  (cytosol_0)
   Genes: Latilactobacillus_curvatus_ELA204100__testmultiplegenomes.RAST.CDS.1243

34. Xanthosine ribohydrolase, EC 3.2.2.1, 3.2.2.8
   H2O + Xanthosine <=> D-Ribose + XAN  (cytosol_0)
   Genes: Latilactobacillus_curvatus_ELA204100__testmultiplegenomes.RAST.CDS.1230 or Latilactobacillus_curvatus_ELA204100__testmultiplegenomes.RAST.CDS.995

35. Inosine ribohydrolase, EC 3.2.2.1, 3.2.2.2, 3.2.2.8
   H2O + Inosine <=> D-Ribose + HYXN  (cytosol_0)
   Genes: Latilactobacillus_curvatus_ELA204100__testmultiplegenomes.RAST.CDS.1243 or (Latilactobacillus_curvatus_ELA204100__testmultiplegenomes.RAST.CDS.1230 or Latilactobacillus_curvatus_ELA204100__testmultiplegenomes.RAST.CDS.995)

36. Guanosine ribohydrolase, EC 3.2.2.1, 3.2.2.8
   H2O + Guanosine <=> D-Ribose + Guanine  (cytosol_0)
   Genes: Latilactobacillus_curvatus_ELA204100__testmultiplegenomes.RAST.CDS.995 or Latilactobacillus_curvatus_ELA204100__testmultiplegenomes.RAST.CDS.1230

37. Guanine aminohydrolase, EC 3.5.4.3
   H2O + H+ + Guanine => NH3 + XAN  (cytosol_0)
   Genes: Latilactobacillus_curvatus_ELA204100__testmultiplegenomes.RAST.CDS.1197

38. Adenine aminohydrolase, EC 3.5.4.2
   H2O + H+ + Adenine => NH3 + HYXN  (cytosol_0)
   Genes: Latilactobacillus_curvatus_ELA204100__testmultiplegenomes.RAST.CDS.1850

39. ADPribose ribophosphohydrolase, EC 3.6.1.-, 3.6.1.13, 3.6.1.21
   H2O + ADPribose => AMP + 2 H+ + ribose-5-phosphate  (cytosol_0)
   Genes: Latilactobacillus_curvatus_ELA204100__testmultiplegenomes.RAST.CDS.793

40. ATP:deoxyadenosine 5'-phosphotransferase, EC 2.7.1.76
   ATP + Deoxyadenosine => ADP + H+ + dAMP  (cytosol_0)
   Genes: Latilactobacillus_curvatus_ELA204100__testmultiplegenomes.RAST.CDS.1675 and Latilactobacillus_curvatus_ELA204100__testmultiplegenomes.RAST.CDS.1675

41. 2 Deoxyadenosine 5 diphosphate oxidized thioredoxin 2 oxidoreductase, EC 1.17.4.1
   ADP + trdrd => H2O + dADP + trdox  (cytosol_0)
   Genes: Latilactobacillus_curvatus_ELA204100__testmultiplegenomes.RAST.CDS.1501 and Latilactobacillus_curvatus_ELA204100__testmultiplegenomes.RAST.CDS.608 and Latilactobacillus_curvatus_ELA204100__testmultiplegenomes.RAST.CDS.609

42. GTP pyruvate 2 O phosphotransferase, EC 2.7.1.40
   Pyruvate + GTP => GDP + Phosphoenolpyruvate + H+  (cytosol_0)
   Genes: Latilactobacillus_curvatus_ELA204100__testmultiplegenomes.RAST.CDS.698

43. ATP GTP 3 diphosphotransferase, EC 2.7.6.5
   ATP + GTP => AMP + 2 H+ + Guanosine 5'-triphosphate,3'-diphosphate  (cytosol_0)
   Genes: Latilactobacillus_curvatus_ELA204100__testmultiplegenomes.RAST.CDS.839 or Latilactobacillus_curvatus_ELA204100__testmultiplegenomes.RAST.CDS.152

44. ATP diphosphate lyase cyclizing 3 5 cyclic AMP forming, EC 4.6.1.1
   ATP => PPi + H+ + cAMP  (cytosol_0)
   Genes: Latilactobacillus_curvatus_ELA204100__testmultiplegenomes.RAST.CDS.151

45. GTP phosphohydrolase (vesicle-releasing), EC 3.6.1.15, 3.6.1.5, 3.6.5.1
   H2O + GTP => Phosphate + GDP + H+  (cytosol_0)
   Genes: Latilactobacillus_curvatus_ELA204100__testmultiplegenomes.RAST.CDS.1697 or Latilactobacillus_curvatus_ELA204100__testmultiplegenomes.RAST.CDS.886

46. 2 Deoxyguanosine 5 diphosphate oxidized thioredoxin 2 oxidoreductase, EC 1.17.4.1
   GDP + trdrd => H2O + dGDP + trdox  (cytosol_0)
   Genes: (Latilactobacillus_curvatus_ELA204100__testmultiplegenomes.RAST.CDS.608 and Latilactobacillus_curvatus_ELA204100__testmultiplegenomes.RAST.CDS.609 and Latilactobacillus_curvatus_ELA204100__testmultiplegenomes.RAST.CDS.1501) or (Latilactobacillus_curvatus_ELA204100__testmultiplegenomes.RAST.CDS.1273 or Latilactobacillus_curvatus_ELA204100__testmultiplegenomes.RAST.CDS.1135 or Latilactobacillus_curvatus_ELA204100__testmultiplegenomes.RAST.CDS.1814)

47. 2'-Deoxyinosine-5'-triphosphate pyrophosphohydrolase, EC 3.6.1.-, 3.6.1.19
   H2O + dITP => PPi + 2 H+ + dIMP  (cytosol_0)
   Genes: Latilactobacillus_curvatus_ELA204100__testmultiplegenomes.RAST.CDS.1127

48. 2 Deoxyadenosine 5 triphosphate oxydized thioredoxin 2 oxidoreductase, EC 1.17.4.2
   ATP + trdrd => H2O + dATP + trdox  (cytosol_0)
   Genes: Latilactobacillus_curvatus_ELA204100__testmultiplegenomes.RAST.CDS.135

49. ATP GDP phosphotransferase, EC 2.7.4.6
   ATP + GDP => GTP + ADP  (cytosol_0)
   Genes: unknown gene

50. 2'-Deoxyguanosine 5'-monophosphate phosphohydrolase, EC 3.1.3.5
   H2O + dGMP => Phosphate + Deoxyguanosine  (cytosol_0)
   Genes: Latilactobacillus_curvatus_ELA204100__testmultiplegenomes.RAST.CDS.1010

51. ATP:deoxyguanosine 5'-phosphotransferase, EC 2.7.1.113
   ATP + Deoxyguanosine => ADP + H+ + dGMP  (cytosol_0)
   Genes: Latilactobacillus_curvatus_ELA204100__testmultiplegenomes.RAST.CDS.1675 and Latilactobacillus_curvatus_ELA204100__testmultiplegenomes.RAST.CDS.1675

Genes: Latilactobacillus_curvatus_ELA204100__testmultiplegenomes.RAST.CDS.1720, Latilactobacillus_curvatus_ELA204100__testmultiplegenomes.RAST.CDS.1949, Latilactobacillus_curvatus_ELA204100__testmultiplegenomes.RAST.CDS.922, Latilactobacillus_curvatus_ELA204100__testmultiplegenomes.RAST.CDS.41, Latilactobacillus_curvatus_ELA204100__testmultiplegenomes.RAST.CDS.322, Latilactobacillus_curvatus_ELA204100__testmultiplegenomes.RAST.CDS.1127, Latilactobacillus_curvatus_ELA204100__testmultiplegenomes.RAST.CDS.839, Latilactobacillus_curvatus_ELA204100__testmultiplegenomes.RAST.CDS.1055, Latilactobacillus_curvatus_ELA204100__testmultiplegenomes.RAST.CDS.1850, Latilactobacillus_curvatus_ELA204100__testmultiplegenomes.RAST.CDS.698, Latilactobacillus_curvatus_ELA204100__testmultiplegenomes.RAST.CDS.1010, Latilactobacillus_curvatus_ELA204100__testmultiplegenomes.RAST.CDS.1397, Latilactobacillus_curvatus_ELA204100__testmultiplegenomes.RAST.CDS.135, Latilactobacillus_curvatus_ELA204100__testmultiplegenomes.RAST.CDS.1675, Latilactobacillus_curvatus_ELA204100__testmultiplegenomes.RAST.CDS.1243, Latilactobacillus_curvatus_ELA204100__testmultiplegenomes.RAST.CDS.1230, Latilactobacillus_curvatus_ELA204100__testmultiplegenomes.RAST.CDS.995, Latilactobacillus_curvatus_ELA204100__testmultiplegenomes.RAST.CDS.917, Latilactobacillus_curvatus_ELA204100__testmultiplegenomes.RAST.CDS.1547, Latilactobacillus_curvatus_ELA204100__testmultiplegenomes.RAST.CDS.1449, Latilactobacillus_curvatus_ELA204100__testmultiplegenomes.RAST.CDS.894, Latilactobacillus_curvatus_ELA204100__testmultiplegenomes.RAST.CDS.921, Latilactobacillus_curvatus_ELA204100__testmultiplegenomes.RAST.CDS.39, Latilactobacillus_curvatus_ELA204100__testmultiplegenomes.RAST.CDS.914, Latilactobacillus_curvatus_ELA204100__testmultiplegenomes.RAST.CDS.924, Latilactobacillus_curvatus_ELA204100__testmultiplegenomes.RAST.CDS.793, Latilactobacillus_curvatus_ELA204100__testmultiplegenomes.RAST.CDS.913, Latilactobacillus_curvatus_ELA204100__testmultiplegenomes.RAST.CDS.1501, Latilactobacillus_curvatus_ELA204100__testmultiplegenomes.RAST.CDS.608, Latilactobacillus_curvatus_ELA204100__testmultiplegenomes.RAST.CDS.609, Latilactobacillus_curvatus_ELA204100__testmultiplegenomes.RAST.CDS.152, Latilactobacillus_curvatus_ELA204100__testmultiplegenomes.RAST.CDS.151, Latilactobacillus_curvatus_ELA204100__testmultiplegenomes.RAST.CDS.916, Latilactobacillus_curvatus_ELA204100__testmultiplegenomes.RAST.CDS.1224, Latilactobacillus_curvatus_ELA204100__testmultiplegenomes.RAST.CDS.1125, Latilactobacillus_curvatus_ELA204100__testmultiplegenomes.RAST.CDS.1697, Latilactobacillus_curvatus_ELA204100__testmultiplegenomes.RAST.CDS.886, Latilactobacillus_curvatus_ELA204100__testmultiplegenomes.RAST.CDS.919, Latilactobacillus_curvatus_ELA204100__testmultiplegenomes.RAST.CDS.920, Latilactobacillus_curvatus_ELA204100__testmultiplegenomes.RAST.CDS.918, Latilactobacillus_curvatus_ELA204100__testmultiplegenomes.RAST.CDS.1273, Latilactobacillus_curvatus_ELA204100__testmultiplegenomes.RAST.CDS.1135, Latilactobacillus_curvatus_ELA204100__testmultiplegenomes.RAST.CDS.1814, Latilactobacillus_curvatus_ELA204100__testmultiplegenomes.RAST.CDS.1197, Latilactobacillus_curvatus_ELA204100__testmultiplegenomes.RAST.CDS.923, Latilactobacillus_curvatus_ELA204100__testmultiplegenomes.RAST.CDS.40, Latilactobacillus_curvatus_ELA204100__testmultiplegenomes.RAST.CDS.915